One subsystem of Prokaryote_Universal (emmamglass/reconstructor), a genome-scale metabolic model of an organism or community that the file does not name: 10 reactions.
The model file names no subsystems; reactions are grouped by the subsystem or pathway that their identifiers have in BiGG, VMH, KEGG or MetaCyc, so a group may be only a fragment of its pathway.

reaction | equation | compartment | EC | gene rule | PMID
RXN-10011 | H2O + 7,8-H2pterin-6-ylmethyl-l-(4-aminophenyl)-1-deoxy-D-ribitol 5'-phosphate => Phosphate + 7,8-H2pterin-6-ylmethyl-l-(4-aminophenyl)-1-deoxy-D-ribitol | cytosol | - | - | -
RXN-10012 | PRPP + 7,8-H2pterin-6-ylmethyl-l-(4-aminophenyl)-1-deoxy-D-ribitol => PPi + H+ + 7,8-H2pterin-6-ylmethyl-l-(4-aminophenyl)-1-deoxy-5-[1-alpha -D- ribofuranosyl 5-phosphate]-D-ribitol | cytosol | 2.4.2.- | - | -
RXN-10013 | AMP + 7,8-H2pterin-6-ylmethyl-l-(4-aminophenyl)-1-deoxy-5-[1-alpha -D- ribofuranosyl triphosphate]-D-ribitol => ATP + 7,8-H2pterin-6-ylmethyl-l-(4-aminophenyl)-1-deoxy-5-[1-alpha -D- ribofuranosyl 5-phosphate]-D-ribitol | cytosol | - | - | -
Beta-Ribofuranosylaminobenzene-5'-Phosphate Synthase | PRPP + ABEE => CO2 + PPi + (1S)-1-(4-aminophenyl)-1,4-anhydro-5-O-phosphonato-D-ribitol | cytosol | 2.4.2.-, 2.4.2.54 | - | -
rxn46469_c | 4-(beta-D-ribofuranosyl)-N-succinylaminobenzene 5'-phosphate <=> Fumarate + (1S)-1-(4-aminophenyl)-1,4-anhydro-5-O-phosphonato-D-ribitol | cytosol | 4.3.2.- | - | -
rxn46822_c | (1S)-1-(4-aminophenyl)-1,4-anhydro-5-O-phosphonato-D-ribitol + [1-(2-amino-7-methyl-4-oxo-7,8-dihydro-3H-pteridin-6-yl)]ethyl diphosphate => PPi + [1-(2-amino-7-methyl-4-oxo-7,8-dihydro-3H-pteridin-6-yl)]ethyl-4-(beta-D-ribofuranosyl)aminobenzene 5'-phosphate | cytosol | - | - | -
Beta-Ribofuranosylaminobenzene-5'-Phosphate Synthase | PRPP + 4-Hydroxybenzoate => CO2 + PPi + (1S)-1,4-anhydro-1-(4-hydroxyphenyl)-5-O-phosphonato-D-ribitol | cytosol | 2.4.2.54 | - | -
rxn44206_c | ATP + L-Aspartate + (1S)-1,4-anhydro-1-(4-hydroxyphenyl)-5-O-phosphonato-D-ribitol => ADP + Phosphate + 2 H+ + 4-(beta-D-ribofuranosyl)-N-succinylaminobenzene 5'-phosphate | cytosol | - | - | -
rxn42782_c | (S)-2-Hydroxyglutarate + 7,8-H2pterin-6-ylmethyl-l-(4-aminophenyl)-1-deoxy-5-[1-alpha -D- ribofuranosyl triphosphate]-D-ribitol => PPi + H+ + 7,8-Dihydromethanopterin | cytosol | - | - | -
rxn45543_c | ATP + 2-amino-6-[1-hydroxyethyl]-7-methyl-7,8-dihydropterin <=> AMP + 2 H+ + [1-(2-amino-7-methyl-4-oxo-7,8-dihydro-3H-pteridin-6-yl)]ethyl diphosphate | cytosol | - | - | -

Subsystem: tetrahydromethanopterin biosynthesis